A KEGG organism pathway
Organism: Listeria monocytogenes J1816 (serotype 4b) (Prokaryotes > Bacteria > Bacilli > Listeria)
The steps and any description are KEGG's general ones. This genome's genes are matched to them by orthology.

Reactions:
1-Acyl-sn-glycerol 3-phosphate => Phosphatidate. Phosphatidate + CoA <=> 1-Acyl-sn-glycerol 3-phosphate + Acyl-CoA (R02241, EC 2.3.1.51). Catalysed by 1-acyl-sn-glycerol-3-phosphate acyltransferase: LM220_08930.
Glycerol => sn-Glycerol 3-phosphate. ATP + Glycerol <=> ADP + sn-Glycerol 3-phosphate (R00847, EC 2.7.1.30). Catalysed by glycerol kinase: glpK (LM220_11942).
Acyl phosphate + sn-Glycerol 3-phosphate => 1-Acyl-sn-glycerol 3-phosphate. Acyl phosphate + sn-Glycerol 3-phosphate <=> 1-Acyl-sn-glycerol 3-phosphate + Orthophosphate (R12241, EC 2.3.1.275). Catalysed by acyl phosphate:glycerol-3-phosphate acyltransferase: LM220_00785.
1,2-Diacyl-sn-glycerol => Phosphatidate. ATP + 1,2-Diacyl-sn-glycerol <=> ADP + Phosphatidate (R02240, EC 2.7.1.107). Catalysed by diacylglycerol kinase (ATP): LM220_20025.
Diglucosyldiacylglycerol => Glycerophosphoglycoglycerolipid. Phosphatidylglycerol + Diglucosyldiacylglycerol <=> 1,2-Diacyl-sn-glycerol + Glycerophosphoglycoglycerolipid (R05081, EC 2.7.8.20). Catalysed by lipoteichoic acid synthase: LM220_04101.
1,2-Diacyl-sn-glycerol => 1,2-Diacyl-3-alpha-D-glucosyl-sn-glycerol. UDP-glucose + 1,2-Diacyl-sn-glycerol <=> UDP + 1,2-Diacyl-3-alpha-D-glucosyl-sn-glycerol (R10850, EC 2.4.1.337). Catalysed by 1,2-diacylglycerol 3-alpha-glucosyltransferase: LM220_21215.
alpha-Kojibiosyldiacylglycerol => Glycerophosphoglycoglycerolipid. Phosphatidylglycerol + alpha-Kojibiosyldiacylglycerol <=> 1,2-Diacyl-sn-glycerol + Glycerophosphoglycoglycerolipid (R10849, EC 2.7.8.20). Catalysed by lipoteichoic acid synthase: LM220_04101.
Glycerol <=> Glycerone. Glycerol + NAD+ <=> Glycerone + NADH + H+ (R01034, EC 1.1.1.6). Catalysed by glycerol dehydrogenase: LM220_05007.
Glycerone => Glycerone phosphate. Phosphoenolpyruvate + Glycerone <=> Pyruvate + Glycerone phosphate (R01012, EC 2.7.1.121). Catalysed by phosphoenolpyruvate---glycerone phosphotransferase subunit DhaK: LM220_05027, LM220_08520; phosphoenolpyruvate---glycerone phosphotransferase subunit DhaL: LM220_05022, LM220_08525; phosphoenolpyruvate---glycerone phosphotransferase subunit DhaM: LM220_05042, LM220_08530.
D-Glycerate => 2-Phospho-D-glycerate. D-Glycerate + ATP <=> 2-Phospho-D-glycerate + ADP (R08572, EC 2.7.1.165). Catalysed by glycerate 2-kinase: LM220_21435, LM220_21540.
Acyl-[acyl-carrier protein] => Acyl phosphate. Acyl-[acyl-carrier protein] + Orthophosphate <=> Acyl phosphate + Acyl-carrier protein (R12240, EC 2.3.1.274). Catalysed by phosphate acyltransferase: LM220_20090.

The pathway described above: Glycerolipid metabolism - Listeria monocytogenes J1816 (serotype 4b)
KEGG pathway lmoj00561
Class: Metabolism > Lipid metabolism
